Methionine and cysteine metabolism in Enterobacter nov ERR2221354
Subsystem of AGORA2 Enterobacter nov ERR2221354, a genome-scale metabolic model of Enterobacter nov ERR2221354, version 2.01. It holds 21 reactions and 20 genes.

- L-homoserine + Succinyl-CoA -> Coenzyme A + O-Succinyl-L-homoserine in the cytosol. homoserine O-succinyltransferase (EC 2.3.1.46), encoded by ERR2221354.contigs.RAST.CDS.193.
- L-cysteine + O-Succinyl-L-homoserine <-> L-cystathionine + proton + Succinate in the cytosol. O-succinylhomoserine lyase reversible (EC 4.2.99.9), encoded by ERR2221354.contigs.RAST.CDS.1283.
- L-cystathionine + Water -> L-homocysteine + Ammonium + Pyruvate in the cytosol. cystathionine b-lyase (EC 4.4.1.8), encoded by ERR2221354.contigs.RAST.CDS.3455 or ERR2221354.contigs.RAST.CDS.423.
- S-Adenosyl-L-methionine + L-homocysteine -> S-Adenosyl-L-homocysteine + proton + L-methionine in the cytosol. homocysteine S-methyltransferase (EC 2.1.1.10), encoded by ERR2221354.contigs.RAST.CDS.2912.
- 5 Methyltetrahydropteroyltri L glutamate + S-Adenosyl-L-homocysteine + proton <-> S-Adenosyl-L-methionine + Tetrahydropteroyltri L glutamate in the cytosol. Methyltransferase (EC 2.1.1.-), encoded by ERR2221354.contigs.RAST.CDS.732 or ERR2221354.contigs.RAST.CDS.3626.
- S-Adenosyl-L-homocysteine + Water <-> Adenine + S-Ribosyl-L-homocysteine in the cytosol. S-adenosylhomocysteine nucleosidase reversible (EC 3.2.2.9), encoded by ERR2221354.contigs.RAST.CDS.794 and ERR2221354.contigs.RAST.CDS.794.
- S-Ribosyl-L-homocysteine -> 4,5-dihydroxy-2,3-pentanedione + L-homocysteine in the cytosol. S-ribosylhomocysteine cleavage enzyme (EC 4.4.1.21), encoded by ERR2221354.contigs.RAST.CDS.1555.
- L-homocysteine + S-Methyl-L-methionine -> proton + 2 L-methionine in the cytosol. Homocysteine Methyltransferase (EC 2.1.1.10), encoded by ERR2221354.contigs.RAST.CDS.2912.
- ATP + Water + L-methionine -> S-Adenosyl-L-methionine + hydrogenphosphate + Diphosphate in the cytosol. Methionine Adenosyltransferase (EC 2.5.1.6), encoded by ERR2221354.contigs.RAST.CDS.1914.
- L-Methionine Sulfoxide + Reduced thioredoxin <-> Water + L-methionine + Oxidized thioredoxin in the cytosol. L-methionine-S-oxide reductase, reversible (EC 1.8.4.13, 1.8.4.14), encoded by ERR2221354.contigs.RAST.CDS.2110.
- 5-Methyltetrahydrofolate + L-homocysteine <-> proton + L-methionine + 5,6,7,8-Tetrahydrofolate in the cytosol. 5-MethyltetrahydrofolateL-homocysteine S-methyltransferase (EC 2.1.1.13), encoded by ERR2221354.contigs.RAST.CDS.198.
- O-Acetyl-L-serine + Reduced thioredoxin + thiosulfate(2-) <-> Acetate + L-cysteine + proton + Sulfite + Oxidized thioredoxin in the cytosol. cysteine synthase (Thiosulfate) (EC 2.5.1.47), encoded by ERR2221354.contigs.RAST.CDS.3526.
- L-cysteine + Water -> Hydrogen sulfide + Ammonium + Pyruvate in the cytosol. Cysteine Desulfhydrase (EC 4.4.1.1), encoded by ERR2221354.contigs.RAST.CDS.3455 or ERR2221354.contigs.RAST.CDS.423.
- O-Acetyl-L-serine + Hydrogen sulfide -> Acetate + L-cysteine + proton in the cytosol. cysteine synthase (EC 2.5.1.47), encoded by ERR2221354.contigs.RAST.CDS.3526 or ERR2221354.contigs.RAST.CDS.3517.
- O-Acetyl-L-homoserine + L-cysteine -> Acetate + L-cystathionine + proton in the cytosol. O-Acetyl-L-homoserine succinate-lyase (adding cysteine) (EC 2.5.1.48), encoded by ERR2221354.contigs.RAST.CDS.1283.
- 5 Methyltetrahydropteroyltri L glutamate + L-homocysteine -> L-methionine + Tetrahydropteroyltri L glutamate in the cytosol. 5 methyltetrahydropteroyltriglutamate homocysteine S methyltransferase (EC 2.1.1.14), encoded by ERR2221354.contigs.RAST.CDS.3626 or ERR2221354.contigs.RAST.CDS.732.
- Water + O-Succinyl-L-homoserine <-> 2-Oxobutanoate + proton + Ammonium + Succinate in the cytosol. O-succinylhomoserine lyase (elimination), reversible (EC 4.2.99.9), encoded by ERR2221354.contigs.RAST.CDS.1283.
- Phosphoadenosine phosphosulfate + Reduced thioredoxin -> 2 proton + adenosine 3,5-bismonophosphate(4-) + Sulfite + Oxidized thioredoxin in the cytosol. RE3009C, encoded by ERR2221354.contigs.RAST.CDS.1466 and unknown gene.
- Acetyl-CoA + L-serine -> O-Acetyl-L-serine + Coenzyme A in the cytosol. Serine acetyltransferase (EC 2.3.1.30), encoded by ERR2221354.contigs.RAST.CDS.3150.
- 2-keto-4-methylthiobutyrate + L-glutamate -> 2-Oxoglutarate + L-methionine in the cytosol. 2-keto-4-methylthiobutyrate transamination (EC 2.6.1.5, 2.6.1.57), encoded by ERR2221354.contigs.RAST.CDS.4273.
- L-serine -> Ammonium + Pyruvate in the cytosol. L-Serine Ammonia-Lyase Ec:4.3.1.17, encoded by (ERR2221354.contigs.RAST.CDS.1442 or ERR2221354.contigs.RAST.CDS.4098 or ERR2221354.contigs.RAST.CDS.510) and (ERR2221354.contigs.RAST.CDS.510 or ERR2221354.contigs.RAST.CDS.4098 or ERR2221354.contigs.RAST.CDS.1442).

Genes: ERR2221354.contigs.RAST.CDS.732, ERR2221354.contigs.RAST.CDS.3626, ERR2221354.contigs.RAST.CDS.794, ERR2221354.contigs.RAST.CDS.3455, ERR2221354.contigs.RAST.CDS.423, ERR2221354.contigs.RAST.CDS.3526, ERR2221354.contigs.RAST.CDS.3517, ERR2221354.contigs.RAST.CDS.2912, ERR2221354.contigs.RAST.CDS.193, ERR2221354.contigs.RAST.CDS.1914, ERR2221354.contigs.RAST.CDS.1283, ERR2221354.contigs.RAST.CDS.2110, ERR2221354.contigs.RAST.CDS.198, ERR2221354.contigs.RAST.CDS.1466, ERR2221354.contigs.RAST.CDS.1555, ERR2221354.contigs.RAST.CDS.3150, ERR2221354.contigs.RAST.CDS.4273, ERR2221354.contigs.RAST.CDS.1442, ERR2221354.contigs.RAST.CDS.4098, ERR2221354.contigs.RAST.CDS.510